One subsystem of AGORA2 Streptococcus agalactiae FSL S3 654, a genome-scale metabolic model of Streptococcus agalactiae FSL S3 654, version 2.01: 5 reactions and 4 genes.

reaction | equation | compartment | EC | gene rule | PMID
Dimethylallyltranstransferase | Dimethylallyl diphosphate + Isopentenyl diphosphate -> Geranyl diphosphate + Diphosphate | cytosol | 2.5.1.1 | unknown gene and SAG0009_RS0110110 and unknown genes | -
Geranyltranstransferase | Geranyl diphosphate + Isopentenyl diphosphate -> Farnesyl diphosphate + Diphosphate | cytosol | 2.5.1.10 | unknown genes and SAG0009_RS0110110) or SAG0009_RS0110110 | -
Farnesyltranstransferase | Farnesyl diphosphate + Isopentenyl diphosphate -> 2-trans,6-trans,10-trans-geranylgeranyl diphosphate(3-) + Diphosphate | cytosol | 2.5.1.29 | SAG0009_RS0108890 | -
Farnesyltranstransferase (Trans, Trans, Cis-Geranylgeranyl Diphosphate-Generating) | Farnesyl diphosphate + Isopentenyl diphosphate -> Diphosphate + trans,trans,cis-Geranylgeranyl diphosphate | cytosol | 2.5.1.- | SAG0009_RS0105800 | -
Squalene epoxidase (nad[c]) | H+ + NADH + O2 + squalene -> (S)-2,3-epoxysqualene + H2O + NAD+ | cytosol | - | WP_017767897.1 | -

Genes: SAG0009_RS0110110, SAG0009_RS0108890, SAG0009_RS0105800, WP_017767897.1

Subsystem: Cholesterol metabolism